One subsystem of OptFlux repository model STM_v1.0, a genome-scale metabolic model of Salmonella enterica subsp. enterica serovar Typhimurium str. LT2: 15 reactions and 18 genes.

reaction | equation | compartment | EC | gene rule | PMID
acetolactate synthase | 2 Pyruvate + H -> CO2 + S-2-Acetolactate | cytosol | 2.2.1.6 | (ilvN [STM3795] and ilvB [STM3796]) or (ilvG [STM3901] and ilvM [STM3902]) | -
ketol acid reductoisomerase 2 3 dihydroxy 3 methylbutanoate | Nicotinamide-adenine-dinucleotide-phosphate + R-2-3-Dihydroxy-3-methylbutanoate <-> H + Nicotinamide-adenine-dinucleotide-phosphate--reduced + S-2-Acetolactate | cytosol | 1.1.1.383, 1.1.1.86 | ilvC [STM3909] | -
ketol acid reductoisomerase 2 Acetolactate | H + Nicotinamide-adenine-dinucleotide-phosphate--reduced + S-2-Aceto-2-hydroxybutanoate <-> Nicotinamide-adenine-dinucleotide-phosphate + R-2-3-Dihydroxy-3-methylpentanoate | cytosol | 1.1.1.86 | ilvC [STM3909] | -
Dihydroxy acid dehydratase 2 3 dihydroxy 3 methylpentanoate | R-2-3-Dihydroxy-3-methylpentanoate -> H2O + S-3-Methyl-2-oxopentanoate | cytosol | 4.2.1.9 | ilvD [STM3904] | -
isoleucine transaminase | 2-Oxoglutarate + L-Isoleucine <-> L-Glutamate + S-3-Methyl-2-oxopentanoate | cytosol | 2.6.1.42 | ilvE [STM3903] | -
leucine transaminase irreversible | L-Glutamate + 4-Methyl-2-oxopentanoate -> 2-Oxoglutarate + L-Leucine | cytosol | 2.6.1.42, 2.6.1.6, 2.6.1.67 | ilvE [STM3903] or tyrB [STM4248] | -
valine transaminase | 2-Oxoglutarate + L-Valine <-> L-Glutamate + 3-Methyl-2-oxobutanoate | cytosol | 2.6.1.42, 2.6.1.6 | ilvE [STM3903] | -
2 isopropylmalate synthase | H2O + Acetyl-CoA + 3-Methyl-2-oxobutanoate -> H + Coenzyme-A + 3-Carboxy-3-hydroxy-4-methylpentanoate | cytosol | 2.3.3.13 | leuA [STM0113] | -
2 isopropylmalate hydratase | H2O + 2-Isopropylmaleate <-> 3-Carboxy-3-hydroxy-4-methylpentanoate | cytosol | 4.2.1.33 | (leuD [STM0110] and leuC [STM0111]) or (STM0329 and STM0330) | -
dihydroxy acid dehydratase 2 3 dihydroxy 3 methylbutanoate | R-2-3-Dihydroxy-3-methylbutanoate -> H2O + 3-Methyl-2-oxobutanoate | cytosol | 4.2.1.9 | ilvD [STM3904] | -
3 isopropylmalate dehydrogenase | Nicotinamide-adenine-dinucleotide + 3-Carboxy-2-hydroxy-4-methylpentanoate -> H + Nicotinamide-adenine-dinucleotide--reduced + 3-Carboxy-4-methyl-2-oxopentanoate | cytosol | 1.1.1.85 | leuB [STM0112] | -
2 Oxo 4 methyl 3 carboxypentanoate decarboxylation | H + 3-Carboxy-4-methyl-2-oxopentanoate -> CO2 + 4-Methyl-2-oxopentanoate | cytosol | 1.1.1.85 | leuB [STM0112] | -
3 isopropylmalate dehydratase | 3-Carboxy-2-hydroxy-4-methylpentanoate <-> H2O + 2-Isopropylmaleate | cytosol | 4.2.1.33 | (leuD [STM0110] and leuC [STM0111]) or (STM0329 and STM0330) | -
L threonine deaminase | L-Threonine -> Ammonium + 2-Oxobutanoate | cytosol | 4.3.1.19 | tdcB [STM3244] or sdaA [STM1826] or sdaB [STM2971] or ilvA [STM3905] | -
2 aceto 2 hydroxybutanoate synthase | H + Pyruvate + 2-Oxobutanoate -> CO2 + S-2-Aceto-2-hydroxybutanoate | cytosol | 2.2.1.6 | (ilvN [STM3795] and ilvB [STM3796]) or (ilvG [STM3901] and ilvM [STM3902]) | -

Genes: ilvN, ilvB, ilvG, ilvM, ilvD, ilvE, leuB, leuD, leuC, STM0329, STM0330, leuA, ilvC, tyrB, tdcB, sdaA, sdaB, ilvA

Subsystem: Valine Leucine and Isoleucine Metabolism